Cardiolipin Biosynthesis CL(i-13:0/i-24:0/i-24:0/i-15:0) (SMP0060821, PW061771)

Organism: Homo sapiens
Category: Disease

Reactions:
1. NADH + Dihydroxyacetone phosphate + Hydrogen Ion => NAD + Glycerol 3-phosphate; catalysed by Glycerol-3-phosphate dehydrogenase [NAD(+)], cytoplasmic (GPD1)
2. Isotridecanoyl-CoA + Glycerol 3-phosphate => Coenzyme A + LPA(i-13:0/0:0); catalysed by Glycerol-3-phosphate acyltransferase 1, mitochondrial (GPAM)
3. Isotetracosanoyl-CoA + LPA(i-13:0/0:0) => Coenzyme A + PA(i-13:0/i-24:0); catalysed by 1-acyl-sn-glycerol-3-phosphate acyltransferase epsilon (AGPAT5)
4. Cytidine triphosphate + PA(i-13:0/i-24:0) => CDP-DG(i-13:0/i-24:0) + Pyrophosphate; catalysed by Phosphatidate cytidylyltransferase 2 (CDS2); EC 2.7.7.41
5. CDP-DG(i-13:0/i-24:0) + Glycerol 3-phosphate => Cytidine monophosphate + PGP(i-13:0/i-24:0); catalysed by CDP-diacylglycerol--glycerol-3-phosphate 3-phosphatidyltransferase, mitochondrial (PGS1); EC 2.7.8.5
6. Water + PGP(i-13:0/i-24:0) => PG(i-13:0/i-24:0) + Phosphate; catalysed by Phosphatidylglycerophosphatase and protein-tyrosine phosphatase 1 (PTPMT1)
7. PG(i-13:0/i-24:0) + CDP-DG(i-24:0/i-15:0) => Cytidine monophosphate + CL(i-13:0/i-24:0/i-24:0/i-15:0); catalysed by Cardiolipin synthase (CRLS1)

Linked pathways:
Glycolysis via Dihydroxyacetone phosphate

Proteins:
Phosphatidate cytidylyltransferase 2 (CDS2, O95674); Cardiolipin synthase (CRLS1, Q9UJA2); CDP-diacylglycerol--glycerol-3-phosphate 3-phosphatidyltransferase, mitochondrial (PGS1, Q32NB8); Glycerol-3-phosphate acyltransferase 1, mitochondrial (GPAM, Q9HCL2); Glycerol-3-phosphate dehydrogenase [NAD(+)], cytoplasmic (GPD1, P21695); Phosphatidylglycerophosphatase and protein-tyrosine phosphatase 1 (PTPMT1, Q8WUK0); 1-acyl-sn-glycerol-3-phosphate acyltransferase epsilon (AGPAT5, Q9NUQ2)

Metabolites:
CDP-DG(i-13:0/i-24:0); CDP-DG(i-24:0/i-15:0); CL(i-13:0/i-24:0/i-24:0/i-15:0); Coenzyme A; Cytidine monophosphate; Cytidine triphosphate; Dihydroxyacetone phosphate; Glycerol 3-phosphate; Hydrogen Ion; Isotetracosanoyl-CoA; Isotridecanoyl-CoA; LPA(i-13:0/0:0); NAD; NADH; PA(i-13:0/i-24:0); PG(i-13:0/i-24:0); PGP(i-13:0/i-24:0); Phosphate; Pyrophosphate; Water

Description:
Cardiolipin (CL) is an important component of the inner mitochondrial membrane where it constitutes about 20% of the total lipid composition. It is essential for the optimal function of numerous enzymes that are involved in mitochondrial energy metabolism. (Wikipedia) Cardiolipin biosynthesis occurs mainly in the mitochondria, but there also exists an alternative synthesis route for CDP-diacylglycerol that takes place in the endoplasmic reticulum. This second route may supplement this pathway. All membrane-localized enzymes are coloured dark green in the image. First, dihydroxyacetone phosphate (or glycerone phosphate) from glycolysis is used by the cytosolic enzyme glycerol-3-phosphate dehydrogenase [NAD(+)] to synthesize sn-glycerol 3-phosphate. Second, the mitochondrial outer membrane enzyme glycerol-3-phosphate acyltransferase esterifies an acyl-group to the sn-1 position of sn-glycerol 3-phosphate to form 1-acyl-sn-glycerol 3-phosphate (lysophosphatidic acid or LPA). Third, the enzyme 1-acyl-sn-glycerol-3-phosphate acyltransferase converts LPA into phosphatidic acid (PA or 1,2-diacyl-sn-glycerol 3-phosphate) by esterifying an acyl-group to the sn-2 position of the glycerol backbone. PA is then transferred to the inner mitochondrial membrane to continue cardiolipin synthesis. Fourth, magnesium-dependent phosphatidate cytidylyltransferase catalyzes the conversion of PA into CDP-diacylglycerol. Fifth, CDP-diacylglycerol--glycerol-3-phosphate 3-phosphatidyltransferase synthesizes phosphatidylglycerophosphate (PGP). Sixth, phosphatidylglycerophosphatase and protein-tyrosine phosphatase dephosphorylates PGP to form phosphatidylglycerol (PG). Last, cardiolipin synthase catalyzes the synthesis of cardiolipin by transferring a phosphatidyl group from a second CDP-diacylglycerol to PG. It requires a divalent metal cation cofactor. Newly synthesized cardiolipins undergo remodeling, a process carried out by the enzyme tafazzin. A mutated tafazzin gene disrupts this post-synthetic remodeling and causes Barth syndrome (BTHS), an X-linked human disease (PMID: 16973164). BTHS patients seem to lack acyl specificity and consequently, many potential cardiolipin species can exist (PMID: 16226238).

References:
PMID 16678169, PMID 21173190, PMID 22409430, PMID 18238778, PMID 16460752, PMID 24549054, PMID 7772607, PMID 14702039, PMID 17974005